Ether lipid metabolism - Vibrio parahaemolyticus O1:Kuk FDA_R31
KEGG pathway vpf00565
Organism: Vibrio parahaemolyticus O1:Kuk FDA_R31 (Prokaryotes > Bacteria > other Gammaproteobacteria > Vibrio)
The steps and any description are KEGG's general ones. This genome's genes are matched to them by orthology.
Class: Metabolism > Lipid metabolism

[Reactions]
* O-1-Alk-1-enyl-2-acyl-sn-glycero-3-phosphoethanolamine => 1-(1-Alkenyl)-sn-glycero-3-phosphoethanolamine. O-1-Alk-1-enyl-2-acyl-sn-glycero-3-phosphoethanolamine + H2O <=> 1-(1-Alkenyl)-sn-glycero-3-phosphoethanolamine + Carboxylate (R07379, EC 3.1.1.4). Catalysed by phospholipase A1/A2: M634_08200, M634_21885.
* 1-Radyl-2-acyl-sn-glycero-3-phosphocholine => 1-Organyl-2-lyso-sn-glycero-3-phosphocholine. 1-Radyl-2-acyl-sn-glycero-3-phosphocholine + H2O <=> 1-Organyl-2-lyso-sn-glycero-3-phosphocholine + Carboxylate (R07387, EC 3.1.1.4). Catalysed by phospholipase A1/A2: M634_08200, M634_21885.
